One subsystem of AGORA2 Helicobacter pylori GAM254Ai, a genome-scale metabolic model of Helicobacter pylori GAM254Ai, version 2.01: 4 reactions and 2 genes.
Reactions are grouped by the subsystem they have in other AGORA2 strains.

1. Coniferyl aldehyde:NADP oxidoreductase
   Coniferaldehyde + H2O + NADP+ <=> Ferulate + 2 H+ + NADPH  (cytoplasm)
   Genes: WP_001951154.1 or HMPREF1415_RS06075

2. Coniferyl aldehyde:NAD oxidoreductase
   Coniferaldehyde + H2O + NAD+ <=> Ferulate + 2 H+ + NADH  (cytoplasm)
   Genes: WP_001951154.1 or HMPREF1415_RS06075

3. sinapoyl aldehyde:NADP oxidoreductase
   H2O + NADP+ + Sinapaldehyde <=> 2 H+ + NADPH + Sinapate  (cytoplasm)
   Genes: WP_001951154.1 or HMPREF1415_RS06075

4. sinapoyl aldehyde:NAD oxidoreductase
   H2O + NAD+ + Sinapaldehyde <=> 2 H+ + NADH + Sinapate  (cytoplasm)
   Genes: WP_001951154.1 or HMPREF1415_RS06075

Genes: WP_001951154.1, HMPREF1415_RS06075

Subsystem: Phenylpropanoid biosynthesis